Organism: Mus musculus
Category: Metabolic
Propagated by homology from PW033666

Description:
A triglyceride (TG, triacylglycerol, TAG, or triacylglyceride) is an ester derived from glycerol and three fatty acids. Triglycerides are the main constituents of body fat in humans and other animals, as well as vegetable fat. They are also present in the blood to enable the bidirectional transference of adipose fat and blood glucose from the liver, and are a major component of human skin oils. (Wikipedia) De novo biosynthesis of triglycerides is also known as the phosphatidic acid pathway, and it is mainly associated with the liver and adipose tissue. All membrane-localized enzymes are coloured dark green in the image. First, dihydroxyacetone phosphate (or glycerone phosphate) from glycolysis is used by the cytosolic enzyme glycerol-3-phosphate dehydrogenase [NAD(+)] to synthesize sn-glycerol 3-phosphate. Second, the mitochondrial outer membrane enzyme glycerol-3-phosphate acyltransferase esterifies an acyl-group to the sn-1 position of sn-glycerol 3-phosphate to form 1-acyl-sn-glycerol 3-phosphate (lysophosphatidic acid or LPA). The next three steps are localized to the endoplasmic reticulum membrane. The enzyme 1-acyl-sn-glycerol-3-phosphate acyltransferase converts LPA into phosphatidic acid (1,2-diacyl-sn-glycerol 3-phosphate) by esterifying an acyl-group to the sn-2 position of the glycerol backbone. Next, magnesium-dependent phosphatidate phosphatase catalyzes the conversion of phosphatidic acid into diacylglycerol. Last, the enzyme diacylglycerol O-acyltransferase synthesizes triacylglycerol from diacylglycerol and a fatty acyl-CoA.

Reactions among these elements:
1. Dihydroxyacetone phosphate + NADH => Glycerol 3-phosphate + NAD; catalyst: Glycerol-3-phosphate dehydrogenase [NAD(+)], cytoplasmic (Gpd1)
2. LysoPA(16:0/0:0) + Eicosadienoyl-CoA => Coenzyme A + PA(16:0/20:2(11Z,14Z)); catalyst: 1-Acyl-sn-glycerol-3-phosphate acyltransferase (Agpat2)
3. PA(16:0/20:2(11Z,14Z)) + Water => DG(16:0/20:2(11Z,14Z)/0:0) + Phosphate; catalyst: Phosphatidate phosphatase (Lpin1)
4. DG(16:0/20:2(11Z,14Z)/0:0) + Stearidonoyl-CoA => TG(16:0/20:2(11Z,14Z)/18:4(6Z,9Z,12Z,15Z)) + Coenzyme A; catalyst: Diacylglycerol O-acyltransferase

Proteins:
Glycerol-3-phosphate dehydrogenase [NAD(+)], cytoplasmic (Gpd1, P13707); Glycerol-3-phosphate dehydrogenase [NAD(+)], cytoplasmic (Gpd1, Q5DTS5); Glycerol-3-phosphate acyltransferase; 1-acyl-sn-glycerol-3-phosphate acyltransferase

Genes in the diagram:
Gpam, Agpat1, Lpin1, Dgat1

Metabolites:
Coenzyme A; DG(16:0/20:2(11Z,14Z)/0:0); Dihydroxyacetone phosphate; Eicosadienoyl-CoA; Glycerol 3-phosphate; Hydrogen Ion; LysoPA(16:0/0:0); NAD; NADH; PA(16:0/20:2(11Z,14Z)); Phosphate; Stearidonoyl-CoA; TG(16:0/20:2(11Z,14Z)/18:4(6Z,9Z,12Z,15Z)); Water

Pathway: De Novo Triacylglycerol Biosynthesis TG(16:0/20:2(11Z,14Z)/18:4(6Z,9Z,12Z,15Z)) (PW141764)